Pathway: Biosynthesis of unsaturated fatty acids - Photorhabdus laumondii subsp. laumondii DSPV002N
KEGG pathway plum01040
Organism: Photorhabdus laumondii subsp. laumondii DSPV002N (Prokaryotes > Bacteria > Enterobacteria > Photorhabdus)
Derived from the reference map by orthology, which does not show that the pathway is active here.
Only part of this genome's gene assignments is listed here.
Class: Metabolism > Lipid metabolism

Reactions:
* (6Z,9Z,12Z,15Z,18Z,21Z)-Tetracosahexaenoyl-CoA => (2E,6Z,9Z,12Z,15Z,18Z,21Z)-Tetracosaheptaenoyl-CoA. (6Z,9Z,12Z,15Z,18Z,21Z)-Tetracosahexaenoyl-CoA + Oxygen <=> (2E,6Z,9Z,12Z,15Z,18Z,21Z)-Tetracosaheptaenoyl-CoA + Hydrogen peroxide (R07934, EC 1.3.3.6). Catalysed by acyl-CoA oxidase: A4R40_11660.
* (6Z,9Z,12Z,15Z,18Z)-Tetracosapentaenoyl-CoA => (2E,6Z,9Z,12Z,15Z,18Z)-Tetracosahexaenoyl-CoA. (6Z,9Z,12Z,15Z,18Z)-Tetracosapentaenoyl-CoA + Oxygen <=> (2E,6Z,9Z,12Z,15Z,18Z)-Tetracosahexaenoyl-CoA + Hydrogen peroxide (R07950, EC 1.3.3.6). Catalysed by acyl-CoA oxidase: A4R40_11660.
* Palmitoyl-CoA => Hexadecanoic acid. Palmitoyl-CoA + H2O <=> CoA + Hexadecanoic acid (R01274, EC 3.1.2.2, 3.1.2.-). Catalysed by acyl-CoA thioesterase I: A4R40_18995.
